One subsystem of The Consensus Genome-Scale Metabolic Model of Yeast (hongzhonglu/digital_cell_course), a genome-scale metabolic model of Saccharomyces cerevisiae S288C: 12 reactions and 1 gene.

1. GDP transport
   GDP [Golgi] <=> GDP [cytoplasm]
   MetaNetX MNXR100096

2. H+ diffusion
   H+ [cytoplasm] <=> H+ [Golgi]
   MetaNetX MNXR100765

3. water diffusion
   H2O [cytoplasm] <=> H2O [Golgi]
   MetaNetX MNXR98641

4. ceramide transport
   ceramide backbone [Golgi] => ceramide backbone [cytoplasm]
   Note: pseudo-reaction part of the SLIMEr formalism (PR #112); units in mg/gDWh

5. inositol phosphomannosylinositol phosphoceramide transport
   inositol phosphomannosylinositol phosphoceramide backbone [Golgi] => inositol phosphomannosylinositol phosphoceramide backbone [cytoplasm]
   Note: pseudo-reaction part of the SLIMEr formalism (PR #112); units in mg/gDWh

6. inositol-P-ceramide transport
   inositol-P-ceramide backbone [Golgi] => inositol-P-ceramide backbone [cytoplasm]
   Note: pseudo-reaction part of the SLIMEr formalism (PR #112); units in mg/gDWh

7. mannosylinositol phosphorylceramide transport
   mannosylinositol phosphorylceramide backbone [Golgi] => mannosylinositol phosphorylceramide backbone [cytoplasm]
   Note: pseudo-reaction part of the SLIMEr formalism (PR #112); units in mg/gDWh

8. Calcium-transporting ATPase 2 (EC 3.6.3.8) (Golgi Ca(2+)-ATPase)
   H2O [Golgi] + Ca(2+) [cytoplasm] + ATP [Golgi] => H+ [Golgi] + phosphate [Golgi] + Ca(2+) [Golgi] + ADP [Golgi]
   Genes: PMR1 [YGL167C]
   Note: added after new annotation (PR #142)

9. phosphate transport
   phosphate [cytoplasm] <=> phosphate [Golgi]
   MetaNetX MNXR102871
   Note: added after Gapfilling (PR #185); rhea:32823; unknown transporter

10. UDP transport
   UDP [cytoplasm] <=> UDP [Golgi]
   MetaNetX MNXR105076
   Note: added after Gapfilling (PR #185); unknown transporter

11. UMP transport
   UMP [cytoplasm] <=> UMP [Golgi]
   MetaNetX MNXR105127
   Note: added after Gapfilling (PR #185); rhea:27926; unknown transporter

12. UDP-N-acetyl-alpha-D-glucosamine transport
   UDP-N-acetyl-alpha-D-glucosamine [cytoplasm] <=> UDP-N-acetyl-alpha-D-glucosamine [Golgi]
   MetaNetX MNXR105021
   Note: added after Gapfilling (PR #185); seed:rxn09342; unknown transporter

Subsystem: Transport [c, g]